# Cardiolipin Biosynthesis CL(a-13:0/i-15:0/a-21:0/a-13:0)[rac] (SMP0507451)

Organism: Mus musculus
Category: Metabolite Pathway / Metabolic

## Summary
Cardiolipin (CL) is an important component of the inner mitochondrial membrane where it constitutes about 20% of the total lipid composition. It is essential for the optimal function of numerous enzymes that are involved in mitochondrial energy metabolism (Wikipedia). Cardiolipin biosynthesis occurs mainly in the mitochondria, but there also exists an alternative synthesis route for CDP-diacylglycerol that takes place in the endoplasmic reticulum. This second route may supplement this pathway. All membrane-localized enzymes are coloured dark green in the image. First, dihydroxyacetone phosphate (or glycerone phosphate) from glycolysis is used by the cytosolic enzyme glycerol-3-phosphate dehydrogenase [NAD(+)] to synthesize sn-glycerol 3-phosphate. Second, the mitochondrial outer membrane enzyme glycerol-3-phosphate acyltransferase esterifies an acyl-group to the sn-1 position of sn-glycerol 3-phosphate to form 1-acyl-sn-glycerol 3-phosphate (lysophosphatidic acid or LPA). Third, the enzyme 1-acyl-sn-glycerol-3-phosphate acyltransferase converts LPA into phosphatidic acid (PA or 1,2-diacyl-sn-glycerol 3-phosphate) by esterifying an acyl-group to the sn-2 position of the glycerol backbone. PA is then transferred to the inner mitochondrial membrane to continue cardiolipin synthesis. Fourth, magnesium-dependent phosphatidate cytidylyltransferase catalyzes the conversion of PA into CDP-diacylglycerol. Fifth, CDP-diacylglycerol--glycerol-3-phosphate 3-phosphatidyltransferase synthesizes phosphatidylglycerophosphate (PGP). Sixth, phosphatidylglycerophosphatase and protein-tyrosine phosphatase dephosphorylates PGP to form phosphatidylglycerol (PG). Last, cardiolipin synthase catalyzes the synthesis of cardiolipin by transferring a phosphatidyl group from a second CDP-diacylglycerol to PG. It requires a divalent metal cation cofactor.

## Reactions among these elements
1. Dihydroxyacetone phosphate + NADH => Glycerol 3-phosphate + NAD; catalyst: Glycerol-3-phosphate dehydrogenase [NAD(+)], cytoplasmic (Gpd1)
2. Anteisotridecanoyl-CoA + Glycerol 3-phosphate => Coenzyme A + LysoPA(a-13:0/0:0); catalyst: Glycerol-3-phosphate acyltransferase
3. LysoPA(a-13:0/0:0) + Isopentadecanoyl-CoA => PA(a-13:0/i-15:0) + Coenzyme A; catalyst: 1-Acyl-sn-glycerol-3-phosphate acyltransferase epsilon
4. Cytidine triphosphate + PA(a-13:0/i-15:0) => Pyrophosphate + CDP-DG(a-13:0/i-15:0); catalyst: Phosphatidate cytidylyltransferase 2
5. CDP-DG(a-13:0/i-15:0) + Glycerol 3-phosphate => PGP(a-13:0/i-15:0) + Cytidine monophosphate; catalyst: CDP-diacylglycerol--glycerol-3-phosphate 3-phosphatidyltransferase, mitochondrial

## Proteins
Glycerol-3-phosphate dehydrogenase [NAD(+)], cytoplasmic (Gpd1, P13707); 1-Acyl-sn-glycerol-3-phosphate acyltransferase epsilon (Agpat5, Q9D1E8); Phosphatidate cytidylyltransferase 2 (Cds2, Q99L43); CDP-diacylglycerol--glycerol-3-phosphate 3-phosphatidyltransferase, mitochondrial (Pgs1, Q8BHF7); Phosphatidylglycerophosphatase and protein-tyrosine phosphatase 1 (Ptpmt1, Q66GT5)

## Metabolites
Anteisotridecanoyl-CoA; CDP-DG(a-13:0/i-15:0); CDP-DG(a-21:0/a-13:0); Cytidine monophosphate; Cytidine triphosphate; Dihydroxyacetone phosphate; Glycerol 3-phosphate; Isopentadecanoyl-CoA; LysoPA(a-13:0/0:0); NAD; NADH; PA(a-13:0/i-15:0); PG(16:0/16:0); PGP(a-13:0/i-15:0)

## References
PMID 3027100, PMID 3755721, PMID 3015943, PMID 1721057, PMID 16682971, PMID 16141072